Diacylglycerol kinase gamma (gene DGKG, UniProt P49619, HMDBP00225, locus 3q27.2-q27.3); also called DAG kinase gamma, DGK-gamma, Diglyceride kinase gamma (part 3 of 13)

Organism: Homo sapiens

Associated metabolites:
PA(12:0/20:5(5Z,8Z,11Z,14Z,16E)-OH(18R)); PA(12:0/20:5(6E,8Z,11Z,14Z,17Z)-OH(5)); PA(12:0/20:5(7Z,9Z,11E,13E,17Z)-3OH(5,6,15)); PA(12:0/22:5(4Z,7Z,10Z,13Z,19Z)-O(16,17)); PA(12:0/22:6(4Z,7Z,10Z,12E,16Z,19Z)-OH(14)); PA(12:0/22:6(4Z,7Z,10Z,13E,15E,19Z)-OH(17)); PA(12:0/22:6(4Z,7Z,11E,13Z,15E,19Z)-2OH(10S,17)); PA(12:0/22:6(4Z,8Z,10Z,13Z,16Z,19Z)-OH(7)); PA(12:0/22:6(5Z,7Z,10Z,13Z,16Z,19Z)-OH(4)); PA(12:0/22:6(5Z,8E,10Z,13Z,15E,19Z)-2OH(7S, 17S)); PA(12:0/5-iso PGF2VI); PA(12:0/6 keto-PGF1alpha); PA(12:0/LTE4); PA(12:0/PGD1); PA(12:0/PGD2); PA(12:0/PGE1); PA(12:0/PGE2); PA(12:0/PGF1alpha); PA(12:0/PGF2alpha); PA(12:0/PGJ2); PA(12:0/TXB2); PA(13:0/18:1(12Z)-2OH(9,10)); PA(13:0/18:1(12Z)-O(9S,10R)); PA(13:0/18:1(9Z)-O(12,13)); PA(13:0/18:2(10E,12Z)+=O(9)); PA(13:0/18:2(9Z,11E)+=O(13)); PA(13:0/18:3(10,12,15)-OH(9)); PA(13:0/18:3(9,11,15)-OH(13)); PA(13:0/20:3(5Z,11Z,14Z)-O(8,9)); PA(13:0/20:3(5Z,8Z,11Z)-O(14R,15S)); PA(13:0/20:3(5Z,8Z,14Z)-O(11S,12R)); PA(13:0/20:3(6,8,11)-OH(5)); PA(13:0/20:3(8Z,11Z,14Z)-2OH(5,6)); PA(13:0/20:3(8Z,11Z,14Z)-O(5,6)); PA(13:0/20:4(5E,8Z,12Z,14Z)-OH(11R)); PA(13:0/20:4(5Z,7E,11Z,14Z)-OH(9)); PA(13:0/20:4(5Z,8Z,10E,14Z)-OH(12S)); PA(13:0/20:4(5Z,8Z,11Z,13E)+=O(15)); PA(13:0/20:4(5Z,8Z,11Z,13E)-OH(15S)); PA(13:0/20:4(5Z,8Z,11Z,14Z)-OH(16R)); PA(13:0/20:4(5Z,8Z,11Z,14Z)-OH(17)); PA(13:0/20:4(5Z,8Z,11Z,14Z)-OH(18R)); PA(13:0/20:4(5Z,8Z,11Z,14Z)-OH(19S)); PA(13:0/20:4(5Z,8Z,11Z,14Z)-OH(20)); PA(13:0/20:4(6E,8Z,11Z,13E)-2OH(5S,15S)); PA(13:0/20:4(6E,8Z,11Z,14Z)+=O(5)); PA(13:0/20:4(6E,8Z,11Z,14Z)-OH(5S)); PA(13:0/20:4(6Z,8E,10E,14Z)-2OH(5S,12R)); PA(13:0/20:4(7E,9E,11Z,13E)-3OH(5S,6R,15S)); PA(13:0/20:4(8Z,11Z,14Z,17Z)-2OH(5S,6R)); PA(13:0/20:5(5Z,8Z,10E,14Z,17Z)-OH(12)); PA(13:0/20:5(5Z,8Z,11Z,14Z,16E)-OH(18)); PA(13:0/20:5(5Z,8Z,11Z,14Z,16E)-OH(18R)); PA(13:0/20:5(6E,8Z,11Z,14Z,17Z)-OH(5)); PA(13:0/20:5(7Z,9Z,11E,13E,17Z)-3OH(5,6,15)); PA(13:0/22:5(4Z,7Z,10Z,13Z,19Z)-O(16,17)); PA(13:0/22:6(4Z,7Z,10Z,12E,16Z,19Z)-OH(14)); PA(13:0/22:6(4Z,7Z,10Z,13E,15E,19Z)-OH(17)); PA(13:0/22:6(4Z,7Z,11E,13Z,15E,19Z)-2OH(10S,17)); PA(13:0/22:6(4Z,8Z,10Z,13Z,16Z,19Z)-OH(7)); PA(13:0/22:6(5Z,7Z,10Z,13Z,16Z,19Z)-OH(4)); PA(13:0/22:6(5Z,8E,10Z,13Z,15E,19Z)-2OH(7S, 17S)); PA(13:0/5-iso PGF2VI); PA(13:0/6 keto-PGF1alpha); PA(13:0/LTE4); PA(13:0/PGD1); PA(13:0/PGD2); PA(13:0/PGE1); PA(13:0/PGE2); PA(13:0/PGF1alpha); PA(13:0/PGF2alpha); PA(13:0/PGJ2); PA(13:0/TXB2); PA(14:0/18:1(12Z)-2OH(9,10)); PA(14:0/18:1(12Z)-O(9S,10R)); PA(14:0/18:1(9Z)-O(12,13)); PA(14:0/18:2(10E,12Z)+=O(9)); PA(14:0/18:2(9Z,11E)+=O(13)); PA(14:0/18:2(9Z,12Z)); PA(14:0/18:3(10,12,15)-OH(9)); PA(14:0/18:3(6Z,9Z,12Z)); PA(14:0/18:3(9,11,15)-OH(13)); PA(14:0/18:3(9Z,12Z,15Z)); PA(14:0/18:4(6Z,9Z,12Z,15Z)); PA(14:0/20:0); PA(14:0/20:2(11Z,14Z)); PA(14:0/20:3(5Z,11Z,14Z)-O(8,9)); PA(14:0/20:3(5Z,8Z,11Z)); PA(14:0/20:3(5Z,8Z,11Z)-O(14R,15S)); PA(14:0/20:3(5Z,8Z,14Z)-O(11S,12R)); PA(14:0/20:3(6,8,11)-OH(5)); PA(14:0/20:3(8Z,11Z,14Z)); PA(14:0/20:3(8Z,11Z,14Z)-2OH(5,6)); PA(14:0/20:3(8Z,11Z,14Z)-O(5,6)); PA(14:0/20:4(5E,8Z,12Z,14Z)-OH(11R)); PA(14:0/20:4(5Z,7E,11Z,14Z)-OH(9)); PA(14:0/20:4(5Z,8Z,10E,14Z)-OH(12S)); PA(14:0/20:4(5Z,8Z,11Z,13E)+=O(15)); PA(14:0/20:4(5Z,8Z,11Z,13E)-OH(15S)); PA(14:0/20:4(5Z,8Z,11Z,14Z)); PA(14:0/20:4(5Z,8Z,11Z,14Z)-OH(16R)); PA(14:0/20:4(5Z,8Z,11Z,14Z)-OH(17)); PA(14:0/20:4(5Z,8Z,11Z,14Z)-OH(18R)); PA(14:0/20:4(5Z,8Z,11Z,14Z)-OH(19S)); PA(14:0/20:4(5Z,8Z,11Z,14Z)-OH(20)); PA(14:0/20:4(6E,8Z,11Z,13E)-2OH(5S,15S)); PA(14:0/20:4(6E,8Z,11Z,14Z)+=O(5)); PA(14:0/20:4(6E,8Z,11Z,14Z)-OH(5S)); PA(14:0/20:4(6Z,8E,10E,14Z)-2OH(5S,12R)); PA(14:0/20:4(7E,9E,11Z,13E)-3OH(5S,6R,15S)); PA(14:0/20:4(8Z,11Z,14Z,17Z)); PA(14:0/20:4(8Z,11Z,14Z,17Z)-2OH(5S,6R)); PA(14:0/20:5(5Z,8Z,10E,14Z,17Z)-OH(12)); PA(14:0/20:5(5Z,8Z,11Z,14Z,16E)-OH(18)); PA(14:0/20:5(5Z,8Z,11Z,14Z,16E)-OH(18R)); PA(14:0/20:5(5Z,8Z,11Z,14Z,17Z)); PA(14:0/20:5(6E,8Z,11Z,14Z,17Z)-OH(5)); PA(14:0/20:5(7Z,9Z,11E,13E,17Z)-3OH(5,6,15)); PA(14:0/22:0); PA(14:0/22:1(13Z)); PA(14:0/22:2(13Z,16Z)); PA(14:0/22:4(7Z,10Z,13Z,16Z)); PA(14:0/22:5(4Z,7Z,10Z,13Z,16Z)); PA(14:0/22:5(4Z,7Z,10Z,13Z,19Z)-O(16,17)); PA(14:0/22:5(7Z,10Z,13Z,16Z,19Z)); PA(14:0/22:6(4Z,7Z,10Z,12E,16Z,19Z)-OH(14)); PA(14:0/22:6(4Z,7Z,10Z,13E,15E,19Z)-OH(17)); PA(14:0/22:6(4Z,7Z,10Z,13Z,16Z,19Z)); PA(14:0/22:6(4Z,7Z,11E,13Z,15E,19Z)-2OH(10S,17)); PA(14:0/22:6(4Z,8Z,10Z,13Z,16Z,19Z)-OH(7)); PA(14:0/22:6(5Z,7Z,10Z,13Z,16Z,19Z)-OH(4)); PA(14:0/22:6(5Z,8E,10Z,13Z,15E,19Z)-2OH(7S, 17S)); PA(14:0/24:0); PA(14:0/24:1(15Z)); PA(14:0/5-iso PGF2VI); PA(14:0/6 keto-PGF1alpha); PA(14:0/LTE4); PA(14:0/PGD1); PA(14:0/PGD2); PA(14:0/PGE1); PA(14:0/PGE2); PA(14:0/PGF1alpha); PA(14:0/PGF2alpha); PA(14:0/PGJ2); PA(14:0/TXB2); PA(14:1(9Z)/14:0); PA(14:1(9Z)/18:1(12Z)-2OH(9,10)); PA(14:1(9Z)/18:1(12Z)-O(9S,10R)); PA(14:1(9Z)/18:1(9Z)-O(12,13)); PA(14:1(9Z)/18:2(10E,12Z)+=O(9)); PA(14:1(9Z)/18:2(9Z,11E)+=O(13)); PA(14:1(9Z)/18:2(9Z,12Z)); PA(14:1(9Z)/18:3(10,12,15)-OH(9)); PA(14:1(9Z)/18:3(6Z,9Z,12Z)); PA(14:1(9Z)/18:3(9,11,15)-OH(13)); PA(14:1(9Z)/18:3(9Z,12Z,15Z)); PA(14:1(9Z)/18:4(6Z,9Z,12Z,15Z)); PA(14:1(9Z)/20:2(11Z,14Z)); PA(14:1(9Z)/20:3(5Z,11Z,14Z)-O(8,9)); PA(14:1(9Z)/20:3(5Z,8Z,11Z)); PA(14:1(9Z)/20:3(5Z,8Z,11Z)-O(14R,15S)); PA(14:1(9Z)/20:3(5Z,8Z,14Z)-O(11S,12R)); PA(14:1(9Z)/20:3(6,8,11)-OH(5)); PA(14:1(9Z)/20:3(8Z,11Z,14Z)); PA(14:1(9Z)/20:3(8Z,11Z,14Z)-2OH(5,6)); PA(14:1(9Z)/20:3(8Z,11Z,14Z)-O(5,6)); PA(14:1(9Z)/20:4(5E,8Z,12Z,14Z)-OH(11R)); PA(14:1(9Z)/20:4(5Z,7E,11Z,14Z)-OH(9)); PA(14:1(9Z)/20:4(5Z,8Z,10E,14Z)-OH(12S)); PA(14:1(9Z)/20:4(5Z,8Z,11Z,13E)+=O(15)); PA(14:1(9Z)/20:4(5Z,8Z,11Z,13E)-OH(15S)); PA(14:1(9Z)/20:4(5Z,8Z,11Z,14Z)); PA(14:1(9Z)/20:4(5Z,8Z,11Z,14Z)-OH(16R)); PA(14:1(9Z)/20:4(5Z,8Z,11Z,14Z)-OH(17)); PA(14:1(9Z)/20:4(5Z,8Z,11Z,14Z)-OH(18R)); PA(14:1(9Z)/20:4(5Z,8Z,11Z,14Z)-OH(19S)); PA(14:1(9Z)/20:4(5Z,8Z,11Z,14Z)-OH(20)); PA(14:1(9Z)/20:4(6E,8Z,11Z,13E)-2OH(5S,15S)); PA(14:1(9Z)/20:4(6E,8Z,11Z,14Z)+=O(5)); PA(14:1(9Z)/20:4(6E,8Z,11Z,14Z)-OH(5S)); PA(14:1(9Z)/20:4(6Z,8E,10E,14Z)-2OH(5S,12R)); PA(14:1(9Z)/20:4(7E,9E,11Z,13E)-3OH(5S,6R,15S)); PA(14:1(9Z)/20:4(8Z,11Z,14Z,17Z)); PA(14:1(9Z)/20:4(8Z,11Z,14Z,17Z)-2OH(5S,6R)); PA(14:1(9Z)/20:5(5Z,8Z,10E,14Z,17Z)-OH(12)); PA(14:1(9Z)/20:5(5Z,8Z,11Z,14Z,16E)-OH(18)); PA(14:1(9Z)/20:5(5Z,8Z,11Z,14Z,16E)-OH(18R)); PA(14:1(9Z)/20:5(5Z,8Z,11Z,14Z,17Z)); PA(14:1(9Z)/20:5(6E,8Z,11Z,14Z,17Z)-OH(5)); PA(14:1(9Z)/20:5(7Z,9Z,11E,13E,17Z)-3OH(5,6,15)); PA(14:1(9Z)/22:1(13Z)); PA(14:1(9Z)/22:2(13Z,16Z)); PA(14:1(9Z)/22:4(7Z,10Z,13Z,16Z)); PA(14:1(9Z)/22:5(4Z,7Z,10Z,13Z,16Z)); PA(14:1(9Z)/22:5(4Z,7Z,10Z,13Z,19Z)-O(16,17)); PA(14:1(9Z)/22:5(7Z,10Z,13Z,16Z,19Z)); PA(14:1(9Z)/22:6(4Z,7Z,10Z,12E,16Z,19Z)-OH(14)); PA(14:1(9Z)/22:6(4Z,7Z,10Z,13E,15E,19Z)-OH(17)); PA(14:1(9Z)/22:6(4Z,7Z,10Z,13Z,16Z,19Z)); PA(14:1(9Z)/22:6(4Z,7Z,11E,13Z,15E,19Z)-2OH(10S,17)); PA(14:1(9Z)/22:6(4Z,8Z,10Z,13Z,16Z,19Z)-OH(7)); PA(14:1(9Z)/22:6(5Z,7Z,10Z,13Z,16Z,19Z)-OH(4)); PA(14:1(9Z)/22:6(5Z,8E,10Z,13Z,15E,19Z)-2OH(7S, 17S)); PA(14:1(9Z)/24:0); PA(14:1(9Z)/24:1(15Z)); PA(14:1(9Z)/5-iso PGF2VI); PA(14:1(9Z)/6 keto-PGF1alpha); PA(14:1(9Z)/LTE4); PA(14:1(9Z)/PGD1); PA(14:1(9Z)/PGD2); PA(14:1(9Z)/PGE1); PA(14:1(9Z)/PGE2); PA(14:1(9Z)/PGF1alpha); PA(14:1(9Z)/PGF2alpha); PA(14:1(9Z)/PGJ2); PA(14:1(9Z)/TXB2); PA(15:0/14:0); PA(15:0/14:1(9Z)); PA(15:0/18:0); PA(15:0/18:1(12Z)-2OH(9,10)); PA(15:0/18:1(12Z)-O(9S,10R)); PA(15:0/18:1(9Z)-O(12,13)); PA(15:0/18:2(10E,12Z)+=O(9)); PA(15:0/18:2(9Z,11E)+=O(13)); PA(15:0/18:2(9Z,12Z)); PA(15:0/18:3(10,12,15)-OH(9)); PA(15:0/18:3(6Z,9Z,12Z)); PA(15:0/18:3(9,11,15)-OH(13)); PA(15:0/18:3(9Z,12Z,15Z)); PA(15:0/18:4(6Z,9Z,12Z,15Z)); PA(15:0/20:0); PA(15:0/20:2(11Z,14Z)); PA(15:0/20:3(5Z,11Z,14Z)-O(8,9)); PA(15:0/20:3(5Z,8Z,11Z)); PA(15:0/20:3(5Z,8Z,11Z)-O(14R,15S)); PA(15:0/20:3(5Z,8Z,14Z)-O(11S,12R)); PA(15:0/20:3(6,8,11)-OH(5)); PA(15:0/20:3(8Z,11Z,14Z)); PA(15:0/20:3(8Z,11Z,14Z)-2OH(5,6)); PA(15:0/20:3(8Z,11Z,14Z)-O(5,6)); PA(15:0/20:4(5E,8Z,12Z,14Z)-OH(11R)); PA(15:0/20:4(5Z,7E,11Z,14Z)-OH(9)); PA(15:0/20:4(5Z,8Z,10E,14Z)-OH(12S)); PA(15:0/20:4(5Z,8Z,11Z,13E)+=O(15)); PA(15:0/20:4(5Z,8Z,11Z,13E)-OH(15S)); PA(15:0/20:4(5Z,8Z,11Z,14Z)); PA(15:0/20:4(5Z,8Z,11Z,14Z)-OH(16R)); PA(15:0/20:4(5Z,8Z,11Z,14Z)-OH(17)); PA(15:0/20:4(5Z,8Z,11Z,14Z)-OH(18R)); PA(15:0/20:4(5Z,8Z,11Z,14Z)-OH(19S)); PA(15:0/20:4(5Z,8Z,11Z,14Z)-OH(20)); PA(15:0/20:4(6E,8Z,11Z,13E)-2OH(5S,15S)); PA(15:0/20:4(6E,8Z,11Z,14Z)+=O(5)); PA(15:0/20:4(6E,8Z,11Z,14Z)-OH(5S)); PA(15:0/20:4(6Z,8E,10E,14Z)-2OH(5S,12R)); PA(15:0/20:4(7E,9E,11Z,13E)-3OH(5S,6R,15S)); PA(15:0/20:4(8Z,11Z,14Z,17Z)); PA(15:0/20:4(8Z,11Z,14Z,17Z)-2OH(5S,6R)); PA(15:0/20:5(5Z,8Z,10E,14Z,17Z)-OH(12)); PA(15:0/20:5(5Z,8Z,11Z,14Z,16E)-OH(18)); PA(15:0/20:5(5Z,8Z,11Z,14Z,16E)-OH(18R)); PA(15:0/20:5(5Z,8Z,11Z,14Z,17Z)); PA(15:0/20:5(6E,8Z,11Z,14Z,17Z)-OH(5)); PA(15:0/20:5(7Z,9Z,11E,13E,17Z)-3OH(5,6,15)); PA(15:0/22:0); PA(15:0/22:1(13Z)); PA(15:0/22:2(13Z,16Z)); PA(15:0/22:4(7Z,10Z,13Z,16Z)); PA(15:0/22:5(4Z,7Z,10Z,13Z,16Z)); PA(15:0/22:5(4Z,7Z,10Z,13Z,19Z)-O(16,17)); PA(15:0/22:5(7Z,10Z,13Z,16Z,19Z)); PA(15:0/22:6(4Z,7Z,10Z,12E,16Z,19Z)-OH(14)); PA(15:0/22:6(4Z,7Z,10Z,13E,15E,19Z)-OH(17)); PA(15:0/22:6(4Z,7Z,10Z,13Z,16Z,19Z)); PA(15:0/22:6(4Z,7Z,11E,13Z,15E,19Z)-2OH(10S,17)); PA(15:0/22:6(4Z,8Z,10Z,13Z,16Z,19Z)-OH(7)); PA(15:0/22:6(5Z,7Z,10Z,13Z,16Z,19Z)-OH(4)); PA(15:0/22:6(5Z,8E,10Z,13Z,15E,19Z)-2OH(7S, 17S)); PA(15:0/24:0); PA(15:0/24:1(15Z)); PA(15:0/5-iso PGF2VI); PA(15:0/6 keto-PGF1alpha); PA(15:0/LTE4); PA(15:0/PGD1); PA(15:0/PGD2); PA(15:0/PGE1); PA(15:0/PGE2); PA(15:0/PGF1alpha); PA(15:0/PGF2alpha); PA(15:0/PGJ2); PA(15:0/TXB2); PA(16:0/14:0); PA(16:0/14:1(9Z)); PA(16:0/15:0); PA(16:0/18:1(12Z)-2OH(9,10)); PA(16:0/18:1(12Z)-O(9S,10R)); PA(16:0/18:1(9Z)-O(12,13)); PA(16:0/18:2(10E,12Z)+=O(9)); PA(16:0/18:2(9Z,11E)+=O(13)); PA(16:0/18:3(10,12,15)-OH(9)); PA(16:0/18:3(6Z,9Z,12Z)); PA(16:0/18:3(9,11,15)-OH(13)); PA(16:0/18:3(9Z,12Z,15Z)); PA(16:0/18:4(6Z,9Z,12Z,15Z)); PA(16:0/20:0); PA(16:0/20:2(11Z,14Z)); PA(16:0/20:3(5Z,11Z,14Z)-O(8,9)); PA(16:0/20:3(5Z,8Z,11Z)); PA(16:0/20:3(5Z,8Z,11Z)-O(14R,15S)); PA(16:0/20:3(5Z,8Z,14Z)-O(11S,12R)); PA(16:0/20:3(6,8,11)-OH(5)); PA(16:0/20:3(8Z,11Z,14Z)); PA(16:0/20:3(8Z,11Z,14Z)-2OH(5,6)); PA(16:0/20:3(8Z,11Z,14Z)-O(5,6)); PA(16:0/20:4(5E,8Z,12Z,14Z)-OH(11R)); PA(16:0/20:4(5Z,7E,11Z,14Z)-OH(9)); PA(16:0/20:4(5Z,8Z,10E,14Z)-OH(12S)); PA(16:0/20:4(5Z,8Z,11Z,13E)+=O(15)); PA(16:0/20:4(5Z,8Z,11Z,13E)-OH(15S)); PA(16:0/20:4(5Z,8Z,11Z,14Z)); PA(16:0/20:4(5Z,8Z,11Z,14Z)-OH(16R)); PA(16:0/20:4(5Z,8Z,11Z,14Z)-OH(17)); PA(16:0/20:4(5Z,8Z,11Z,14Z)-OH(18R)); PA(16:0/20:4(5Z,8Z,11Z,14Z)-OH(19S)); PA(16:0/20:4(5Z,8Z,11Z,14Z)-OH(20)); PA(16:0/20:4(6E,8Z,11Z,13E)-2OH(5S,15S)); PA(16:0/20:4(6E,8Z,11Z,14Z)+=O(5)); PA(16:0/20:4(6E,8Z,11Z,14Z)-OH(5S)); PA(16:0/20:4(6Z,8E,10E,14Z)-2OH(5S,12R)); PA(16:0/20:4(7E,9E,11Z,13E)-3OH(5S,6R,15S)); PA(16:0/20:4(8Z,11Z,14Z,17Z)); PA(16:0/20:4(8Z,11Z,14Z,17Z)-2OH(5S,6R)); PA(16:0/20:5(5Z,8Z,10E,14Z,17Z)-OH(12)); PA(16:0/20:5(5Z,8Z,11Z,14Z,16E)-OH(18)); PA(16:0/20:5(5Z,8Z,11Z,14Z,16E)-OH(18R)); PA(16:0/20:5(5Z,8Z,11Z,14Z,17Z)); PA(16:0/20:5(6E,8Z,11Z,14Z,17Z)-OH(5)); PA(16:0/20:5(7Z,9Z,11E,13E,17Z)-3OH(5,6,15)); PA(16:0/22:0); PA(16:0/22:1(13Z)); PA(16:0/22:2(13Z,16Z)); PA(16:0/22:4(7Z,10Z,13Z,16Z)); PA(16:0/22:5(4Z,7Z,10Z,13Z,16Z)); PA(16:0/22:5(4Z,7Z,10Z,13Z,19Z)-O(16,17)); PA(16:0/22:5(7Z,10Z,13Z,16Z,19Z)); PA(16:0/22:6(4Z,7Z,10Z,12E,16Z,19Z)-OH(14)); PA(16:0/22:6(4Z,7Z,10Z,13E,15E,19Z)-OH(17)); PA(16:0/22:6(4Z,7Z,10Z,13Z,16Z,19Z)); PA(16:0/22:6(4Z,7Z,11E,13Z,15E,19Z)-2OH(10S,17)); PA(16:0/22:6(4Z,8Z,10Z,13Z,16Z,19Z)-OH(7)); PA(16:0/22:6(5Z,7Z,10Z,13Z,16Z,19Z)-OH(4)); PA(16:0/22:6(5Z,8E,10Z,13Z,15E,19Z)-2OH(7S, 17S)); PA(16:0/24:0); PA(16:0/24:1(15Z)); PA(16:0/5-iso PGF2VI); PA(16:0/6 keto-PGF1alpha); PA(16:0/LTE4); PA(16:0/PGD1); PA(16:0/PGD2); PA(16:0/PGE1); PA(16:0/PGE2); PA(16:0/PGF1alpha); PA(16:0/PGF2alpha); PA(16:0/PGJ2); PA(16:0/TXB2); PA(16:1(9Z)/14:0); PA(16:1(9Z)/14:1(9Z)); PA(16:1(9Z)/15:0); PA(16:1(9Z)/16:0); PA(16:1(9Z)/18:1(12Z)-2OH(9,10)); PA(16:1(9Z)/18:1(12Z)-O(9S,10R)); PA(16:1(9Z)/18:1(9Z)-O(12,13)); PA(16:1(9Z)/18:2(10E,12Z)+=O(9)); PA(16:1(9Z)/18:2(9Z,11E)+=O(13)); PA(16:1(9Z)/18:2(9Z,12Z)); PA(16:1(9Z)/18:3(10,12,15)-OH(9)); PA(16:1(9Z)/18:3(6Z,9Z,12Z)); PA(16:1(9Z)/18:3(9,11,15)-OH(13)); PA(16:1(9Z)/18:3(9Z,12Z,15Z)); PA(16:1(9Z)/18:4(6Z,9Z,12Z,15Z)); PA(16:1(9Z)/20:2(11Z,14Z)); PA(16:1(9Z)/20:3(5Z,11Z,14Z)-O(8,9)); PA(16:1(9Z)/20:3(5Z,8Z,11Z)); PA(16:1(9Z)/20:3(5Z,8Z,11Z)-O(14R,15S)); PA(16:1(9Z)/20:3(5Z,8Z,14Z)-O(11S,12R)); PA(16:1(9Z)/20:3(6,8,11)-OH(5)); PA(16:1(9Z)/20:3(8Z,11Z,14Z)); PA(16:1(9Z)/20:3(8Z,11Z,14Z)-2OH(5,6)); PA(16:1(9Z)/20:3(8Z,11Z,14Z)-O(5,6)); PA(16:1(9Z)/20:4(5E,8Z,12Z,14Z)-OH(11R)); PA(16:1(9Z)/20:4(5Z,7E,11Z,14Z)-OH(9)); PA(16:1(9Z)/20:4(5Z,8Z,10E,14Z)-OH(12S)); PA(16:1(9Z)/20:4(5Z,8Z,11Z,13E)+=O(15)); PA(16:1(9Z)/20:4(5Z,8Z,11Z,13E)-OH(15S)); PA(16:1(9Z)/20:4(5Z,8Z,11Z,14Z)); PA(16:1(9Z)/20:4(5Z,8Z,11Z,14Z)-OH(16R)); PA(16:1(9Z)/20:4(5Z,8Z,11Z,14Z)-OH(17)); PA(16:1(9Z)/20:4(5Z,8Z,11Z,14Z)-OH(18R)); PA(16:1(9Z)/20:4(5Z,8Z,11Z,14Z)-OH(19S)); PA(16:1(9Z)/20:4(5Z,8Z,11Z,14Z)-OH(20)); PA(16:1(9Z)/20:4(6E,8Z,11Z,13E)-2OH(5S,15S)); PA(16:1(9Z)/20:4(6E,8Z,11Z,14Z)+=O(5)); PA(16:1(9Z)/20:4(6E,8Z,11Z,14Z)-OH(5S)); PA(16:1(9Z)/20:4(6Z,8E,10E,14Z)-2OH(5S,12R)); PA(16:1(9Z)/20:4(7E,9E,11Z,13E)-3OH(5S,6R,15S)); PA(16:1(9Z)/20:4(8Z,11Z,14Z,17Z)); PA(16:1(9Z)/20:4(8Z,11Z,14Z,17Z)-2OH(5S,6R)); PA(16:1(9Z)/20:5(5Z,8Z,10E,14Z,17Z)-OH(12)); PA(16:1(9Z)/20:5(5Z,8Z,11Z,14Z,16E)-OH(18)); PA(16:1(9Z)/20:5(5Z,8Z,11Z,14Z,16E)-OH(18R)); PA(16:1(9Z)/20:5(5Z,8Z,11Z,14Z,17Z)); PA(16:1(9Z)/20:5(6E,8Z,11Z,14Z,17Z)-OH(5)); PA(16:1(9Z)/20:5(7Z,9Z,11E,13E,17Z)-3OH(5,6,15)); PA(16:1(9Z)/22:0); PA(16:1(9Z)/22:1(13Z)); PA(16:1(9Z)/22:2(13Z,16Z)); PA(16:1(9Z)/22:4(7Z,10Z,13Z,16Z)); PA(16:1(9Z)/22:5(4Z,7Z,10Z,13Z,16Z)); PA(16:1(9Z)/22:5(4Z,7Z,10Z,13Z,19Z)-O(16,17)); PA(16:1(9Z)/22:5(7Z,10Z,13Z,16Z,19Z)); PA(16:1(9Z)/22:6(4Z,7Z,10Z,12E,16Z,19Z)-OH(14)); PA(16:1(9Z)/22:6(4Z,7Z,10Z,13E,15E,19Z)-OH(17)); PA(16:1(9Z)/22:6(4Z,7Z,10Z,13Z,16Z,19Z)); PA(16:1(9Z)/22:6(4Z,7Z,11E,13Z,15E,19Z)-2OH(10S,17)); PA(16:1(9Z)/22:6(4Z,8Z,10Z,13Z,16Z,19Z)-OH(7)); PA(16:1(9Z)/22:6(5Z,7Z,10Z,13Z,16Z,19Z)-OH(4)); PA(16:1(9Z)/22:6(5Z,8E,10Z,13Z,15E,19Z)-2OH(7S, 17S)); PA(16:1(9Z)/24:0); PA(16:1(9Z)/24:1(15Z)); PA(16:1(9Z)/5-iso PGF2VI); PA(16:1(9Z)/6 keto-PGF1alpha); PA(16:1(9Z)/LTE4); PA(16:1(9Z)/PGD1); PA(16:1(9Z)/PGD2); PA(16:1(9Z)/PGE1); PA(16:1(9Z)/PGE2); PA(16:1(9Z)/PGF1alpha); PA(16:1(9Z)/PGF2alpha); PA(16:1(9Z)/PGJ2); PA(16:1(9Z)/TXB2); PA(17:0/18:1(12Z)-2OH(9,10)); PA(17:0/18:1(12Z)-O(9S,10R)); PA(17:0/18:1(9Z)-O(12,13)); PA(17:0/18:2(10E,12Z)+=O(9)); PA(17:0/18:2(9Z,11E)+=O(13)); PA(17:0/18:3(10,12,15)-OH(9)); PA(17:0/18:3(9,11,15)-OH(13)); PA(17:0/20:3(5Z,11Z,14Z)-O(8,9)); PA(17:0/20:3(5Z,8Z,11Z)-O(14R,15S)); PA(17:0/20:3(5Z,8Z,14Z)-O(11S,12R)); PA(17:0/20:3(6,8,11)-OH(5)); PA(17:0/20:3(8Z,11Z,14Z)-2OH(5,6)); PA(17:0/20:3(8Z,11Z,14Z)-O(5,6)); PA(17:0/20:4(5E,8Z,12Z,14Z)-OH(11R)); PA(17:0/20:4(5Z,7E,11Z,14Z)-OH(9)); PA(17:0/20:4(5Z,8Z,10E,14Z)-OH(12S)); PA(17:0/20:4(5Z,8Z,11Z,13E)+=O(15)); PA(17:0/20:4(5Z,8Z,11Z,13E)-OH(15S)); PA(17:0/20:4(5Z,8Z,11Z,14Z)-OH(16R)); PA(17:0/20:4(5Z,8Z,11Z,14Z)-OH(17)); PA(17:0/20:4(5Z,8Z,11Z,14Z)-OH(18R)); PA(17:0/20:4(5Z,8Z,11Z,14Z)-OH(19S)); PA(17:0/20:4(5Z,8Z,11Z,14Z)-OH(20)); PA(17:0/20:4(6E,8Z,11Z,13E)-2OH(5S,15S)); PA(17:0/20:4(6E,8Z,11Z,14Z)+=O(5)); PA(17:0/20:4(6E,8Z,11Z,14Z)-OH(5S)); PA(17:0/20:4(6Z,8E,10E,14Z)-2OH(5S,12R)); PA(17:0/20:4(7E,9E,11Z,13E)-3OH(5S,6R,15S)); PA(17:0/20:4(8Z,11Z,14Z,17Z)-2OH(5S,6R)); PA(17:0/20:5(5Z,8Z,10E,14Z,17Z)-OH(12)); PA(17:0/20:5(5Z,8Z,11Z,14Z,16E)-OH(18)); PA(17:0/20:5(5Z,8Z,11Z,14Z,16E)-OH(18R)); PA(17:0/20:5(6E,8Z,11Z,14Z,17Z)-OH(5)); PA(17:0/20:5(7Z,9Z,11E,13E,17Z)-3OH(5,6,15)); PA(17:0/22:5(4Z,7Z,10Z,13Z,19Z)-O(16,17)); PA(17:0/22:6(4Z,7Z,10Z,12E,16Z,19Z)-OH(14)); PA(17:0/22:6(4Z,7Z,10Z,13E,15E,19Z)-OH(17)); PA(17:0/22:6(4Z,7Z,11E,13Z,15E,19Z)-2OH(10S,17)); PA(17:0/22:6(4Z,8Z,10Z,13Z,16Z,19Z)-OH(7)); PA(17:0/22:6(5Z,7Z,10Z,13Z,16Z,19Z)-OH(4)); PA(17:0/22:6(5Z,8E,10Z,13Z,15E,19Z)-2OH(7S, 17S)); PA(17:0/5-iso PGF2VI); PA(17:0/6 keto-PGF1alpha); PA(17:0/LTE4); PA(17:0/PGD1); PA(17:0/PGD2); PA(17:0/PGE1); PA(17:0/PGE2); PA(17:0/PGF1alpha); PA(17:0/PGF2alpha); PA(17:0/PGJ2); PA(17:0/TXB2); PA(18:0/14:0); PA(18:0/14:1(9Z)); PA(18:0/15:0); PA(18:0/16:0); PA(18:0/16:1(9Z)); PA(18:0/18:1(12Z)-2OH(9,10)); PA(18:0/18:1(12Z)-O(9S,10R)); PA(18:0/18:1(9Z)-O(12,13)); PA(18:0/18:2(10E,12Z)+=O(9)); PA(18:0/18:2(9Z,11E)+=O(13)); PA(18:0/18:3(10,12,15)-OH(9)); PA(18:0/18:3(6Z,9Z,12Z)); PA(18:0/18:3(9,11,15)-OH(13)); PA(18:0/18:3(9Z,12Z,15Z)); PA(18:0/18:4(6Z,9Z,12Z,15Z)); PA(18:0/20:0); PA(18:0/20:1(11Z)); PA(18:0/20:2(11Z,14Z)); PA(18:0/20:3(5Z,11Z,14Z)-O(8,9)); PA(18:0/20:3(5Z,8Z,11Z)); PA(18:0/20:3(5Z,8Z,11Z)-O(14R,15S)); PA(18:0/20:3(5Z,8Z,14Z)-O(11S,12R)); PA(18:0/20:3(6,8,11)-OH(5)); PA(18:0/20:3(8Z,11Z,14Z)); PA(18:0/20:3(8Z,11Z,14Z)-2OH(5,6)); PA(18:0/20:3(8Z,11Z,14Z)-O(5,6)); PA(18:0/20:4(5E,8Z,12Z,14Z)-OH(11R)); PA(18:0/20:4(5Z,7E,11Z,14Z)-OH(9)); PA(18:0/20:4(5Z,8Z,10E,14Z)-OH(12S)); PA(18:0/20:4(5Z,8Z,11Z,13E)+=O(15)); PA(18:0/20:4(5Z,8Z,11Z,13E)-OH(15S)); PA(18:0/20:4(5Z,8Z,11Z,14Z)); PA(18:0/20:4(5Z,8Z,11Z,14Z)-OH(16R)); PA(18:0/20:4(5Z,8Z,11Z,14Z)-OH(17)); PA(18:0/20:4(5Z,8Z,11Z,14Z)-OH(18R)); PA(18:0/20:4(5Z,8Z,11Z,14Z)-OH(19S)); PA(18:0/20:4(5Z,8Z,11Z,14Z)-OH(20)); PA(18:0/20:4(6E,8Z,11Z,13E)-2OH(5S,15S)); PA(18:0/20:4(6E,8Z,11Z,14Z)+=O(5)); PA(18:0/20:4(6E,8Z,11Z,14Z)-OH(5S)); PA(18:0/20:4(6Z,8E,10E,14Z)-2OH(5S,12R)); PA(18:0/20:4(7E,9E,11Z,13E)-3OH(5S,6R,15S)); PA(18:0/20:4(8Z,11Z,14Z,17Z)); PA(18:0/20:4(8Z,11Z,14Z,17Z)-2OH(5S,6R)); PA(18:0/20:5(5Z,8Z,10E,14Z,17Z)-OH(12)); PA(18:0/20:5(5Z,8Z,11Z,14Z,16E)-OH(18)); PA(18:0/20:5(5Z,8Z,11Z,14Z,16E)-OH(18R)); PA(18:0/20:5(5Z,8Z,11Z,14Z,17Z)); PA(18:0/20:5(6E,8Z,11Z,14Z,17Z)-OH(5)); PA(18:0/20:5(7Z,9Z,11E,13E,17Z)-3OH(5,6,15)); PA(18:0/22:0); PA(18:0/22:1(13Z)); PA(18:0/22:2(13Z,16Z)); PA(18:0/22:4(7Z,10Z,13Z,16Z)); PA(18:0/22:5(4Z,7Z,10Z,13Z,16Z)); PA(18:0/22:5(4Z,7Z,10Z,13Z,19Z)-O(16,17)); PA(18:0/22:5(7Z,10Z,13Z,16Z,19Z)); PA(18:0/22:6(4Z,7Z,10Z,12E,16Z,19Z)-OH(14)); PA(18:0/22:6(4Z,7Z,10Z,13E,15E,19Z)-OH(17)); PA(18:0/22:6(4Z,7Z,10Z,13Z,16Z,19Z)); PA(18:0/22:6(4Z,7Z,11E,13Z,15E,19Z)-2OH(10S,17)); PA(18:0/22:6(4Z,8Z,10Z,13Z,16Z,19Z)-OH(7)); PA(18:0/22:6(5Z,7Z,10Z,13Z,16Z,19Z)-OH(4)); PA(18:0/22:6(5Z,8E,10Z,13Z,15E,19Z)-2OH(7S, 17S)); PA(18:0/24:0); PA(18:0/24:1(15Z)); PA(18:0/5-iso PGF2VI); PA(18:0/6 keto-PGF1alpha); PA(18:0/LTE4); PA(18:0/PGD1); PA(18:0/PGD2); PA(18:0/PGE1); PA(18:0/PGE2); PA(18:0/PGF1alpha); PA(18:0/PGF2alpha); PA(18:0/PGJ2); PA(18:0/TXB2); PA(18:1(11Z)/14:0); PA(18:1(11Z)/14:1(9Z)); PA(18:1(11Z)/15:0); PA(18:1(11Z)/16:0); PA(18:1(11Z)/16:1(9Z)); PA(18:1(11Z)/18:0); PA(18:1(11Z)/18:1(12Z)-2OH(9,10)); PA(18:1(11Z)/18:1(12Z)-O(9S,10R)); PA(18:1(11Z)/18:1(9Z)-O(12,13)); PA(18:1(11Z)/18:2(10E,12Z)+=O(9)); PA(18:1(11Z)/18:2(9Z,11E)+=O(13)); PA(18:1(11Z)/18:2(9Z,12Z)); PA(18:1(11Z)/18:3(10,12,15)-OH(9)); PA(18:1(11Z)/18:3(6Z,9Z,12Z)); PA(18:1(11Z)/18:3(9,11,15)-OH(13)); PA(18:1(11Z)/18:3(9Z,12Z,15Z)); PA(18:1(11Z)/18:4(6Z,9Z,12Z,15Z)); PA(18:1(11Z)/20:0); PA(18:1(11Z)/20:1(11Z)); PA(18:1(11Z)/20:2(11Z,14Z)); PA(18:1(11Z)/20:3(5Z,11Z,14Z)-O(8,9)); PA(18:1(11Z)/20:3(5Z,8Z,11Z)); PA(18:1(11Z)/20:3(5Z,8Z,11Z)-O(14R,15S)); PA(18:1(11Z)/20:3(5Z,8Z,14Z)-O(11S,12R)); PA(18:1(11Z)/20:3(6,8,11)-OH(5)); PA(18:1(11Z)/20:3(8Z,11Z,14Z)); PA(18:1(11Z)/20:3(8Z,11Z,14Z)-2OH(5,6)); PA(18:1(11Z)/20:3(8Z,11Z,14Z)-O(5,6)); PA(18:1(11Z)/20:4(5E,8Z,12Z,14Z)-OH(11R)); PA(18:1(11Z)/20:4(5Z,7E,11Z,14Z)-OH(9)); PA(18:1(11Z)/20:4(5Z,8Z,10E,14Z)-OH(12S)); PA(18:1(11Z)/20:4(5Z,8Z,11Z,13E)+=O(15)); PA(18:1(11Z)/20:4(5Z,8Z,11Z,13E)-OH(15S)); PA(18:1(11Z)/20:4(5Z,8Z,11Z,14Z)); PA(18:1(11Z)/20:4(5Z,8Z,11Z,14Z)-OH(16R)); PA(18:1(11Z)/20:4(5Z,8Z,11Z,14Z)-OH(17)); PA(18:1(11Z)/20:4(5Z,8Z,11Z,14Z)-OH(18R)); PA(18:1(11Z)/20:4(5Z,8Z,11Z,14Z)-OH(19S)); PA(18:1(11Z)/20:4(5Z,8Z,11Z,14Z)-OH(20)); PA(18:1(11Z)/20:4(6E,8Z,11Z,13E)-2OH(5S,15S)); PA(18:1(11Z)/20:4(6E,8Z,11Z,14Z)+=O(5)); PA(18:1(11Z)/20:4(6E,8Z,11Z,14Z)-OH(5S)); PA(18:1(11Z)/20:4(6Z,8E,10E,14Z)-2OH(5S,12R)); PA(18:1(11Z)/20:4(7E,9E,11Z,13E)-3OH(5S,6R,15S)); PA(18:1(11Z)/20:4(8Z,11Z,14Z,17Z)); PA(18:1(11Z)/20:4(8Z,11Z,14Z,17Z)-2OH(5S,6R)); PA(18:1(11Z)/20:5(5Z,8Z,10E,14Z,17Z)-OH(12)); PA(18:1(11Z)/20:5(5Z,8Z,11Z,14Z,16E)-OH(18)); PA(18:1(11Z)/20:5(5Z,8Z,11Z,14Z,16E)-OH(18R)); PA(18:1(11Z)/20:5(5Z,8Z,11Z,14Z,17Z)); PA(18:1(11Z)/20:5(6E,8Z,11Z,14Z,17Z)-OH(5)); PA(18:1(11Z)/20:5(7Z,9Z,11E,13E,17Z)-3OH(5,6,15)); PA(18:1(11Z)/22:0); PA(18:1(11Z)/22:1(13Z)); PA(18:1(11Z)/22:2(13Z,16Z)); PA(18:1(11Z)/22:4(7Z,10Z,13Z,16Z)); PA(18:1(11Z)/22:5(4Z,7Z,10Z,13Z,16Z)); PA(18:1(11Z)/22:5(4Z,7Z,10Z,13Z,19Z)-O(16,17)); PA(18:1(11Z)/22:5(7Z,10Z,13Z,16Z,19Z)); PA(18:1(11Z)/22:6(4Z,7Z,10Z,12E,16Z,19Z)-OH(14)); PA(18:1(11Z)/22:6(4Z,7Z,10Z,13E,15E,19Z)-OH(17)); PA(18:1(11Z)/22:6(4Z,7Z,10Z,13Z,16Z,19Z)); PA(18:1(11Z)/22:6(4Z,7Z,11E,13Z,15E,19Z)-2OH(10S,17)); PA(18:1(11Z)/22:6(4Z,8Z,10Z,13Z,16Z,19Z)-OH(7)); PA(18:1(11Z)/22:6(5Z,7Z,10Z,13Z,16Z,19Z)-OH(4)); PA(18:1(11Z)/22:6(5Z,8E,10Z,13Z,15E,19Z)-2OH(7S, 17S)); PA(18:1(11Z)/24:0); PA(18:1(11Z)/24:1(15Z)); PA(18:1(11Z)/5-iso PGF2VI); PA(18:1(11Z)/6 keto-PGF1alpha); PA(18:1(11Z)/LTE4); PA(18:1(11Z)/PGD1); PA(18:1(11Z)/PGD2); PA(18:1(11Z)/PGE1); PA(18:1(11Z)/PGE2); PA(18:1(11Z)/PGF1alpha); PA(18:1(11Z)/PGF2alpha); PA(18:1(11Z)/PGJ2); PA(18:1(11Z)/TXB2); PA(18:1(12Z)-2OH(9,10)/10:0); PA(18:1(12Z)-2OH(9,10)/12:0); PA(18:1(12Z)-2OH(9,10)/13:0); PA(18:1(12Z)-2OH(9,10)/14:0); PA(18:1(12Z)-2OH(9,10)/14:1(9Z)); PA(18:1(12Z)-2OH(9,10)/15:0); PA(18:1(12Z)-2OH(9,10)/16:0); PA(18:1(12Z)-2OH(9,10)/16:1(9Z)); PA(18:1(12Z)-2OH(9,10)/17:0); PA(18:1(12Z)-2OH(9,10)/18:0); PA(18:1(12Z)-2OH(9,10)/18:1(11Z)); PA(18:1(12Z)-2OH(9,10)/18:1(9Z)); PA(18:1(12Z)-2OH(9,10)/18:2(9Z,11Z)); PA(18:1(12Z)-2OH(9,10)/18:2(9Z,12Z)); PA(18:1(12Z)-2OH(9,10)/18:3(6Z,9Z,12Z)); PA(18:1(12Z)-2OH(9,10)/18:3(9Z,12Z,15Z)); PA(18:1(12Z)-2OH(9,10)/18:4(6Z,9Z,12Z,15Z)); PA(18:1(12Z)-2OH(9,10)/19:0); PA(18:1(12Z)-2OH(9,10)/19:2(10Z,13Z)); PA(18:1(12Z)-2OH(9,10)/20:0); PA(18:1(12Z)-2OH(9,10)/20:1(11Z)); PA(18:1(12Z)-2OH(9,10)/20:2(11Z,14Z)); PA(18:1(12Z)-2OH(9,10)/20:3(5Z,8Z,11Z)); PA(18:1(12Z)-2OH(9,10)/20:3(8Z,11Z,14Z)); PA(18:1(12Z)-2OH(9,10)/20:4(5Z,8Z,11Z,14Z)); PA(18:1(12Z)-2OH(9,10)/20:4(8Z,11Z,14Z,17Z)); PA(18:1(12Z)-2OH(9,10)/20:5(5Z,8Z,11Z,14Z,17Z)); PA(18:1(12Z)-2OH(9,10)/21:0); PA(18:1(12Z)-2OH(9,10)/22:0); PA(18:1(12Z)-2OH(9,10)/22:1(13Z)); PA(18:1(12Z)-2OH(9,10)/22:2(13Z,16Z)); PA(18:1(12Z)-2OH(9,10)/22:4(7Z,10Z,13Z,16Z))